Pathway: Phenazine biosynthesis - Hydrogenophaga sp. RAC07
KEGG pathway hyr00405
Organism: Hydrogenophaga sp. RAC07 (Prokaryotes > Bacteria > Betaproteobacteria > Hydrogenophaga)
Genes are placed on KEGG's reference pathway by orthology. The organism may not use every step.
Only part of this genome's gene assignments is listed here.
Class: Metabolism > Biosynthesis of other secondary metabolites

Reactions:
5-Methylphenazine-1-carboxylate => Pyocyanine. 5-Methylphenazine-1-carboxylate + NADH + Oxygen <=> Pyocyanine + NAD+ + CO2 + H2O (R11346, EC 1.14.13.218). Catalysed by 5-methylphenazine-1-carboxylate 1-monooxygenase: BSY239_2040, BSY239_2625.
Chorismate => Anthranilate. Chorismate + L-Glutamine <=> Anthranilate + Pyruvate + L-Glutamate (R00986, EC 4.1.3.27). Catalysed by anthranilate synthase component I: trpE (BSY239_3717); anthranilate synthase component II: BSY239_3716.
Phenazine-1-carboxylate => 1-Hydroxyphenazine. Phenazine-1-carboxylate + NADH + Oxygen + H+ <=> 1-Hydroxyphenazine + NAD+ + CO2 + H2O (R11578, EC 1.14.13.218). Catalysed by 5-methylphenazine-1-carboxylate 1-monooxygenase: BSY239_2040, BSY239_2625.
